One carbon pool by folate in Candidatus Gastranaerophilales sp3 (metagenomic species pangenome msp_0897)
Subsystem of Gut microbiome atlas model msp_0897, a genome-scale metabolic model of Candidatus Gastranaerophilales sp3 (metagenomic species pangenome msp_0897). It holds 9 reactions.
The model file names no subsystems; reactions are grouped by the subsystem or pathway that their identifiers have in BiGG, VMH, KEGG or MetaCyc, so a group may be only a fragment of its pathway.

- NADP + 5-10-Methylenetetrahydrofolate <-> NADPH + 5-10-Methenyltetrahydrofolate in the cytosol. 5,10-methylenetetrahydrofolate:NADP+ oxidoreductase (EC 1.5.1.5), no gene assigned.
- H2O + 5-10-Methenyltetrahydrofolate <-> H+ + 10-Formyltetrahydrofolate in the cytosol. 5,10-Methenyltetrahydrofolate 5-hydrolase(decyclizing) (EC 3.5.4.9, 6.3.4.3), no gene assigned.
- 10-Formyltetrahydrofolate + L-Methionyl-tRNA -> H+ + Tetrahydrofolate + N-Formylmethionyl-tRNA in the cytosol. 10-Formyltetrahydrofolate:L-methionyl-tRNA N-formyltransferase (EC 2.1.2.9), no gene assigned.
- 2 NAD + Tetrahydrofolate <-> 2 NADH + 2 H+ + Folate in the cytosol. 5,6,7,8-Tetrahydrofolate:NAD+ oxidoreductase (EC 1.5.1.3), no gene assigned.
- H2O + 5-10-Methenyltetrahydrofolate <-> H+ + 5-Formyltetrahydrofolate in the cytosol. S-Aminomethyldihydrolipoylprotein:(6S)-tetrahydrofolate (EC 2.1.2.10), no gene assigned.
- ATP + 5-Formyltetrahydrofolate -> ADP + Phosphate + 5-10-Methenyltetrahydrofolate in the cytosol. 5-Formyltetrahydrofolate cyclo-ligase (ADP-forming) (EC 6.3.3.2), no gene assigned.
- H2O + 5-10-Methenyltetrahydrofolate + GAR -> 2 H+ + Tetrahydrofolate + N-Formyl-GAR in the cytosol. rxn03005 (EC 2.1.2.2), no gene assigned.
- NADPH + H+ + 5-10-Methylenetetrahydrofolate -> NADP + 5-Methyltetrahydrofolate in the cytosol. 5-methyltetrahydrofolate:NADP+ oxidoreductase (EC 1.5.1.20, 1.7.99.5), no gene assigned.
- NADH + H+ + 5-10-Methylenetetrahydrofolate -> NAD + 5-Methyltetrahydrofolate in the cytosol. 5-methyltetrahydrofolate:NAD+ oxidoreductase (EC 1.5.1.20), no gene assigned.